One subsystem of gimme_rna_output (diCenzo-GC/Tn-Core), a genome-scale metabolic model of an organism or community that the file does not name: 20 reactions and 24 genes.
The model file names no subsystems; reactions are grouped by the subsystem or pathway that their identifiers have in BiGG, VMH, KEGG or MetaCyc, so a group may be only a fragment of its pathway.

1. L-Arginine carboxy-lyase, EC 4.1.1.19
   H+ + L-Arginine → CO2 + Agmatine  (cytosol)
   Genes: sma0682 or smc02983
   Note: PROTEIN_ASSOCIATION:(sma0682 or smc02983);KEGG_RID:R00566;PROTEIN_CLASS:4.1.1.19

2. Agmatine amidinohydrolase, EC 3.5.3.11
   H2O + Agmatine → Putrescine + Urea  (cytosol)
   Genes: smc01967 or smc01802
   Note: PROTEIN_ASSOCIATION:(speB2 or speB);KEGG_RID:R01157;PROTEIN_CLASS:3.5.3.11 Closed in the default model.

3. N2-Acetyl-L-ornithine:2-oxoglutarate aminotransferase, EC 2.6.1.11
   2-Oxoglutarate + N-Acetylornithine ⇌ L-Glutamate + 2-Acetamido-5-oxopentanoate  (cytosol)
   Genes: smc02138 or smc02413
   Note: PROTEIN_ASSOCIATION:(argD or smc02413);KEGG_RID:R02283;PROTEIN_CLASS:2.6.1.11

4. ATP:L-glutamate 5-phosphotransferase, EC 2.7.2.11
   H+ + ATP + L-Glutamate → ADP + L-Glutamyl 5-phosphate  (cytosol)
   Genes: smc03252 or smc03776
   Note: PROTEIN_ASSOCIATION:(proB2 or proB1);KEGG_RID:R00239;PROTEIN_CLASS:2.7.2.11 Closed in the default model.

5. L-Glutamate-5-semialdehyde:NADP+ 5-oxidoreductase (phosphorylationg), EC 1.2.1.41
   NADPH + L-Glutamyl 5-phosphate → NADP + Phosphate + L-Glutamate5-semialdehyde  (cytosol)
   Genes: smc03777
   Note: PROTEIN_ASSOCIATION:proA;KEGG_RID:R03313;PROTEIN_CLASS:1.2.1.41 Closed in the default model.

6. L-Glutamate 5-semialdehyde:NAD+ oxidoreductase, EC 1.2.1.88, 1.5.1.12
   H2O + NAD + L-Glutamate5-semialdehyde → 2 H+ + NADH + L-Glutamate  (cytosol)
   Genes: smc02181
   Note: PROTEIN_ASSOCIATION:putA;KEGG_RID:R00245;PROTEIN_CLASS:1.5.1.12 Closed in the default model.

7. Acetyl-CoA:L-glutamate N-acetyltransferase, EC 2.3.1.1
   Acetyl-CoA + L-Glutamate → H+ + CoA + N-Acetyl-L-glutamate  (cytosol)
   Genes: smc02450
   Note: PROTEIN_ASSOCIATION:argJ;KEGG_RID:R00259;PROTEIN_CLASS:2.3.1.1

8. N2-Acetyl-L-ornithine:L-glutamate N-acetyltransferase, EC 2.3.1.35
   L-Glutamate + N-Acetylornithine ⇌ Ornithine + N-Acetyl-L-glutamate  (cytosol)
   Genes: smc02450
   Note: PROTEIN_ASSOCIATION:argJ;KEGG_RID:R02282;PROTEIN_CLASS:2.3.1.35

9. L-Ornithine carboxy-lyase, EC 4.1.1.17
   H+ + Ornithine → CO2 + Putrescine  (cytosol)
   Genes: sma0680 or sma0682 or smc02983
   Note: PROTEIN_ASSOCIATION:(sma0680 or sma0682 or smc02983);KEGG_RID:R00670;PROTEIN_CLASS:4.1.1.17

10. L-Ornithine ammonia-lyase(cyclizing), EC 4.3.1.12
   Ornithine → H+ + L-Proline + NH3  (cytosol)
   Genes: smb21494
   Note: PROTEIN_ASSOCIATION:ocd;KEGG_RID:R00671;PROTEIN_CLASS:4.3.1.12

11. L-Proline:NAD+ 5-oxidoreductase, EC 1.5.1.2
   NAD + L-Proline → H+ + NADH + 1-Pyrroline-5-carboxylate  (cytosol)
   Genes: smb20003 or smc02677
   Note: PROTEIN_ASSOCIATION:(smb20003 or proC);KEGG_RID:R01248;PROTEIN_CLASS:1.5.1.2 Closed in the default model.

12. Proline dehydrogenase, EC 1.5.99.8
   L-Proline + FAD → 1-Pyrroline-5-carboxylate + FADH2  (cytosol)
   Genes: smc02181
   Note: PROTEIN_ASSOCIATION:putA;PROTEIN_CLASS:1.5.99.8 Closed in the default model.

13. L-Proline:NADP+ 5-oxidoreductase, EC 1.5.1.2
   NADP + L-Proline → H+ + NADPH + 1-Pyrroline-5-carboxylate  (cytosol)
   Genes: smb20003 or smc02677
   Note: PROTEIN_ASSOCIATION:(smb20003 or proC);KEGG_RID:R01251;PROTEIN_CLASS:1.5.1.2 Closed in the default model.

14. Carbamoyl-phosphate:L-ornithine carbamoyltransferase, EC 2.1.3.3
   Carbamoylphosphate + Ornithine → 2 H+ + Phosphate + Citrulline  (cytosol)
   Genes: sma0695 or smc02137
   Note: PROTEIN_ASSOCIATION:(arcB or argF1);KEGG_RID:R01398;PROTEIN_CLASS:2.1.3.3

15. ATP:N-acetyl-L-glutamate 5-phosphotransferase, EC 2.7.2.8
   H+ + ATP + N-Acetyl-L-glutamate ⇌ ADP + n-acetylglutamyl-phosphate  (cytosol)
   Genes: smc01726
   Note: PROTEIN_ASSOCIATION:argB;KEGG_RID:R02649;PROTEIN_CLASS:2.7.2.8

16. N-Acetyl-L-glutamate-5-semialdehyde:NADP+ 5-oxidoreductase, EC 1.2.1.38
   NADPH + n-acetylglutamyl-phosphate → NADP + Phosphate + 2-Acetamido-5-oxopentanoate  (cytosol)
   Genes: smc01801
   Note: PROTEIN_ASSOCIATION:argC;KEGG_RID:R03443;PROTEIN_CLASS:1.2.1.38

17. L-glutamate 5-semialdehyde dehydratase (spontaneous)
   L-Glutamate5-semialdehyde → H+ + H2O + 1-Pyrroline-5-carboxylate  (cytosol)
   Genes: none (spontaneous)
   Note: PROTEIN_ASSOCIATION:Spontaneous;KEGG_RID:R03314

18. L-Arginine iminohydrolase, EC 3.5.3.6
   L-Arginine + H2O → NH3 + Citrulline  (cytosol)
   Genes: sma0693 or sma1670
   Note: PROTEIN_ASSOCIATION:(arcA1 or arcA2);KEGG_RID:R00552;PROTEIN_CLASS:3.5.3.6 Closed in the default model.

19. L-Arginine amidinohydrolase, EC 3.5.3.1
   L-Arginine + H2O → Ornithine + Urea  (cytosol)
   Genes: smc03091 or sma1711
   Note: PROTEIN_ASSOCIATION:(argI1 or argI2;KEGG_RID:R00551;PROTEIN_CLASS:3.5.3.1 Closed in the default model.

20. N2-Acetyl-L-ornithine amidohydrolase, EC 3.5.1.14, 3.5.1.16
   H2O + N-Acetylornithine → Acetate + Ornithine  (cytosol)
   Genes: sma1836
   Note: PROTEIN_ASSOCIATION:argE;KEGG_RID:R00669;PROTEIN_CLASS:3.5.1.14 Closed in the default model.

Genes: sma0682, smc02983, smb20003, smc02677, smc02138, smc02413, smc02181, sma0680, sma0693, sma1670, smc03777, smb21494, smc03252, smc03776, smc02450, smc03091, sma1711, smc01801, sma0695, smc02137, sma1836, smc01726, smc01967, smc01802

Subsystem: Arginine and proline metabolism